A KEGG organism pathway
Organism: Corynebacterium diphtheriae C7 (beta) (Prokaryotes > Bacteria > Actinomycetota > Corynebacterium)
Projected from a reference pathway through KEGG orthologs, so not all of it need apply to this organism.

[Genes]
* nth (CDC7B_0257): endonuclease III [K10773; EC 3.2.2.-, 4.2.99.18]
* ung (CDC7B_1056): uracil-DNA glycosylase [K03648; EC 3.2.2.27]
* mutY (CDC7B_1929): A/G-specific adenine glycosylase [K03575; EC 3.2.2.31]
* mutM (CDC7B_1534): formamidopyrimidine-DNA glycosylase [K10563; EC 3.2.2.23, 4.2.99.18]
* CDC7B_2277: putative DNA repair glycosylase [K10563; EC 3.2.2.23, 4.2.99.18]
* CDC7B_0750: putative endonuclease [K05522; EC 3.2.2.-, 4.2.99.18]
* tagA (CDC7B_0096): DNA-3-methyladenine glycosidase I [K01246; EC 3.2.2.20]
* mug (CDC7B_0749): TDG/mug DNA glycosylase family protein [K03649; EC 3.2.2.28]
* exoA (CDC7B_0585): putative exodeoxyribonuclease [K01142; EC 3.1.11.2]
* xthA (CDC7B_1997): exodeoxyribonuclease III [K01142; EC 3.1.11.2]
* polA (CDC7B_1143): DNA polymerase I [K02335; EC 2.7.7.7]
* lig (CDC7B_0996): DNA ligase [K01972; EC 6.5.1.2]

Name of this pathway: Base excision repair - Corynebacterium diphtheriae C7 (beta)
KEGG pathway cds03410
Class: Genetic Information Processing > Replication and repair
